# Cardiolipin Biosynthesis CL(i-12:0/i-14:0/a-17:0/i-24:0) (SMP0051780, PW052688)

Organism: Homo sapiens
Category: Disease

## Steps
1. NADH + Dihydroxyacetone phosphate + Hydrogen Ion => NAD + Glycerol 3-phosphate; enzyme: Glycerol-3-phosphate dehydrogenase [NAD(+)], cytoplasmic (GPD1)
2. Isododecanoyl-CoA + Glycerol 3-phosphate => Coenzyme A + LPA(i-12:0/0:0); enzyme: Glycerol-3-phosphate acyltransferase 1, mitochondrial (GPAM)
3. LPA(i-12:0/0:0) + Isotetradecanoyl-CoA => Coenzyme A + PA(i-12:0/i-14:0); enzyme: 1-acyl-sn-glycerol-3-phosphate acyltransferase epsilon (AGPAT5)
4. PA(i-12:0/i-14:0) + Cytidine triphosphate => Pyrophosphate + CDP-DG(i-12:0/i-14:0); enzyme: Phosphatidate cytidylyltransferase 2 (CDS2); EC 2.7.7.41
5. Glycerol 3-phosphate + CDP-DG(i-12:0/i-14:0) => Cytidine monophosphate + PGP(i-12:0/i-14:0); enzyme: CDP-diacylglycerol--glycerol-3-phosphate 3-phosphatidyltransferase, mitochondrial (PGS1); EC 2.7.8.5
6. PGP(i-12:0/i-14:0) + Water => PG(i-12:0/i-14:0) + Phosphate; enzyme: Phosphatidylglycerophosphatase and protein-tyrosine phosphatase 1 (PTPMT1)
7. PG(i-12:0/i-14:0) + CDP-DG(a-17:0/i-24:0) => Cytidine monophosphate + CL(i-12:0/i-14:0/a-17:0/i-24:0); enzyme: Cardiolipin synthase (CRLS1)

## Linked pathways
Glycolysis via Dihydroxyacetone phosphate

## Proteins
Phosphatidate cytidylyltransferase 2 (CDS2, O95674); Cardiolipin synthase (CRLS1, Q9UJA2); CDP-diacylglycerol--glycerol-3-phosphate 3-phosphatidyltransferase, mitochondrial (PGS1, Q32NB8); Glycerol-3-phosphate acyltransferase 1, mitochondrial (GPAM, Q9HCL2); Glycerol-3-phosphate dehydrogenase [NAD(+)], cytoplasmic (GPD1, P21695); Phosphatidylglycerophosphatase and protein-tyrosine phosphatase 1 (PTPMT1, Q8WUK0); 1-acyl-sn-glycerol-3-phosphate acyltransferase epsilon (AGPAT5, Q9NUQ2)

## Metabolites
CDP-DG(a-17:0/i-24:0); CDP-DG(i-12:0/i-14:0); CL(i-12:0/i-14:0/a-17:0/i-24:0); Coenzyme A; Cytidine monophosphate; Cytidine triphosphate; Dihydroxyacetone phosphate; Glycerol 3-phosphate; Hydrogen Ion; Isododecanoyl-CoA; Isotetradecanoyl-CoA; LPA(i-12:0/0:0); NAD; NADH; PA(i-12:0/i-14:0); PG(i-12:0/i-14:0); PGP(i-12:0/i-14:0); Phosphate; Pyrophosphate; Water

## Summary
Cardiolipin (CL) is an important component of the inner mitochondrial membrane where it constitutes about 20% of the total lipid composition. It is essential for the optimal function of numerous enzymes that are involved in mitochondrial energy metabolism. (Wikipedia) Cardiolipin biosynthesis occurs mainly in the mitochondria, but there also exists an alternative synthesis route for CDP-diacylglycerol that takes place in the endoplasmic reticulum. This second route may supplement this pathway. All membrane-localized enzymes are coloured dark green in the image. First, dihydroxyacetone phosphate (or glycerone phosphate) from glycolysis is used by the cytosolic enzyme glycerol-3-phosphate dehydrogenase [NAD(+)] to synthesize sn-glycerol 3-phosphate. Second, the mitochondrial outer membrane enzyme glycerol-3-phosphate acyltransferase esterifies an acyl-group to the sn-1 position of sn-glycerol 3-phosphate to form 1-acyl-sn-glycerol 3-phosphate (lysophosphatidic acid or LPA). Third, the enzyme 1-acyl-sn-glycerol-3-phosphate acyltransferase converts LPA into phosphatidic acid (PA or 1,2-diacyl-sn-glycerol 3-phosphate) by esterifying an acyl-group to the sn-2 position of the glycerol backbone. PA is then transferred to the inner mitochondrial membrane to continue cardiolipin synthesis. Fourth, magnesium-dependent phosphatidate cytidylyltransferase catalyzes the conversion of PA into CDP-diacylglycerol. Fifth, CDP-diacylglycerol--glycerol-3-phosphate 3-phosphatidyltransferase synthesizes phosphatidylglycerophosphate (PGP). Sixth, phosphatidylglycerophosphatase and protein-tyrosine phosphatase dephosphorylates PGP to form phosphatidylglycerol (PG). Last, cardiolipin synthase catalyzes the synthesis of cardiolipin by transferring a phosphatidyl group from a second CDP-diacylglycerol to PG. It requires a divalent metal cation cofactor. Newly synthesized cardiolipins undergo remodeling, a process carried out by the enzyme tafazzin. A mutated tafazzin gene disrupts this post-synthetic remodeling and causes Barth syndrome (BTHS), an X-linked human disease (PMID: 16973164). BTHS patients seem to lack acyl specificity and consequently, many potential cardiolipin species can exist (PMID: 16226238).

## References
PMID 16678169, PMID 21173190, PMID 22409430, PMID 18238778, PMID 16460752, PMID 24549054, PMID 7772607, PMID 14702039, PMID 17974005